Nucleotide sugars metabolism in Arabidopsis thaliana
Subsystem of AraGEM3 (AsaLap/PlantGEMs), a genome-scale metabolic model of Arabidopsis thaliana. It holds 12 reactions and 20 genes.

1. UDP-glucose pyrophosphorylase, EC 2.7.7.9
   UTP_c + D-Glucose 1-phosphate => Pyrophosphate_c + UDP-glucose  (cytosol)
   Genes: UGP2

2. galactose-1-phosphate uridyl transferase-related protein, EC 2.7.7.10
   UTP_c + alpha-D-Galactose 1-phosphate <=> Pyrophosphate_c + UDP-D-galactose  (cytosol)
   Genes: AT5G18200

3. UDP-glucose 4-epimerase / UDP-galactose 4-epimerase / Galactowaldenase, EC 5.1.3.2
   UDP-glucose <=> UDP-D-galactose  (cytosol)
   Genes: UGE1 or MUR4 or UGE3 or RHD1 or MEE25 or UGE2

4. UDP-glucose 6-dehydrogenase, putative, EC 1.1.1.22
   UDP-glucose + H2O_c + 2 NAD+ => UDP-glucuronate + 2 NADH + H+_c  (cytosol)
   Genes: UGD1 or UGD2 or UGD3 or UDG4

5. UDP-glucuronate decarboxylase, EC 4.1.1.35
   UDP-glucuronate => UDP-D-xylose + CO2_c  (cytosol)

6. 1,4-beta-D-xylan synthase, EC 2.4.2.24
   UDP-D-xylose => UDP + 1,4-beta-D-Xylan  (cytosol)

7. xylan 1,4-beta-xylosidase, EC 3.2.1.37
   1,4-beta-D-Xylan + H2O_c => D-Xylose_c  (cytosol)

8. UDP-sulfoquinovose synthase / sulfite:UDP-glucose sulfotransferase / sulfolipid biosynthesis protein (SQD1), EC 3.13.1.1
   UDP-glucose + HSO3- => UDP-6-sulfoquinovose + H2O_c  (cytosol)
   Genes: SQD1

9. glycosyl hydrolase family 1 protein / beta-glucosidase, putative (BG1), EC 3.2.1.-
   H2O_c => D-Xylose_c  (cytosol)
   Genes: ISA1 or BGLU27 or ISA3 or BGLU31 or BGLU32

10. glycosyl hydrolase family 1 protein / beta-glucosidase, putative (BG1), EC 3.2.1.-
   H2O_c => L-Arabinose  (cytosol)
   Genes: ISA1 or BGLU27 or ISA3 or BGLU31 or BGLU32

11. NAD-dependent epimerase/dehydratase family protein, EC 4.2.1.46
   dTDP-glucose => dTDP-4-dehydro-6-deoxy-alpha-D-glucose + H2O_c  (cytosol)
   Genes: UXS5 or UXS1

12. UDP-glucose 4-epimerase / UDP-galactose 4-epimerase / Galactowaldenase, EC 5.1.3.2
   dTDP-glucose <=> dTDP-galactose  (cytosol)
   Genes: UGE1 or MUR4 or UGE3 or RHD1 or MEE25 or UGE2

Genes: UGD1, UGD2, UGD3, UDG4, UGP2, UGE1, MUR4, UGE3, RHD1, MEE25, UGE2, AT5G18200, UXS5, UXS1, ISA1, BGLU27, ISA3, BGLU31, BGLU32, SQD1